Pathway: Biosynthesis of secondary metabolites - Tritonibacter scottomollicae (part 2 of 3)
KEGG pathway tsco01110
Organism: Tritonibacter scottomollicae (Prokaryotes > Bacteria > Alphaproteobacteria > Tritonibacter)
Projected from a reference pathway through KEGG orthologs, so not all of it need apply to this organism.

[Ornithine-ammonia cycle (module M00978, partly present)]
1) Ammonia <=> L-Glutamine. ATP + L-Glutamate + Ammonia <=> ADP + Orthophosphate + L-Glutamine (R00253, EC 6.3.1.2). Catalysed by glutamine synthetase: glnA (R1T40_06770), R1T40_07715, R1T40_07725, R1T40_12515, R1T40_17160.
2) L-Glutamine <=> Carbamoyl phosphate. 2 ATP + L-Glutamine + HCO3- + H2O <=> 2 ADP + Orthophosphate + L-Glutamate + Carbamoyl phosphate (R00575, EC 6.3.5.5). Catalysed by carbamoyl-phosphate synthase large subunit: carB (R1T40_09290); carbamoyl-phosphate synthase small subunit: carA (R1T40_10930).
3) Carbamoyl phosphate <=> L-Citrulline. Carbamoyl phosphate + L-Ornithine <=> Orthophosphate + L-Citrulline (R01398, EC 2.1.3.3). Catalysed by ornithine carbamoyltransferase: argF (R1T40_09105).
4) L-Citrulline <=> N-(L-Arginino)succinate. ATP + L-Citrulline + L-Aspartate <=> AMP + Diphosphate + N-(L-Arginino)succinate (R01954, EC 6.3.4.5). Catalysed by argininosuccinate synthase: R1T40_16320.
5) N-(L-Arginino)succinate <=> L-Arginine. N-(L-Arginino)succinate <=> Fumarate + L-Arginine (R01086, EC 4.3.2.1). Catalysed by argininosuccinate lyase: argH (R1T40_12850).
6) L-Arginine <=> CO2 + Ammonia. Reaction R13308. No gene is listed for this step.

[Phenylalanine biosynthesis, chorismate => phenylpyruvate => phenylalanine (module M00024, partly present)]
1) Chorismate <=> Prephenate (R01715, EC 5.4.99.5). Catalysed by chorismate mutase: R1T40_18835.
2) Prephenate <=> Phenylpyruvate. Prephenate <=> Phenylpyruvate + H2O + CO2 (R01373, EC 4.2.1.51). Catalysed by prephenate dehydratase: R1T40_13325.
3) Phenylpyruvate <=> L-Phenylalanine. L-Phenylalanine + 2-Oxoglutarate <=> Phenylpyruvate + L-Glutamate (R00694, EC 2.6.1.1, 2.6.1.9). Catalysed by aspartate aminotransferase: R1T40_07845; aspartate aminotransferase: R1T40_18665; histidinol-phosphate aminotransferase: R1T40_08970, hisC.

[Pantothenate biosynthesis, valine/L-aspartate => pantothenate (module M00119, partly present)]
1) L-Valine <=> 3-Methyl-2-oxobutanoic acid. Reaction R01214 (R1T40_01415, R1T40_12570, R1T40_16950), as in step 5 of module M00019.
2) 3-Methyl-2-oxobutanoic acid <=> 2-Dehydropantoate. 5,10-Methylenetetrahydrofolate + 3-Methyl-2-oxobutanoic acid + H2O <=> Tetrahydrofolate + 2-Dehydropantoate (R01226, EC 2.1.2.11). Catalysed by 3-methyl-2-oxobutanoate hydroxymethyltransferase: panB (R1T40_17240).
3) 2-Dehydropantoate <=> (R)-Pantoate. Reaction R02472. No gene is listed for this step.
4) New starting compound: L-Aspartate <=> beta-Alanine. Reaction R00489. No gene is listed for this step.
5) (R)-Pantoate + beta-Alanine <=> Pantothenate. ATP + (R)-Pantoate + beta-Alanine <=> AMP + Diphosphate + Pantothenate (R02473, EC 6.3.2.1). Catalysed by pantoate--beta-alanine ligase: panC (R1T40_17245).

[Further reactions]
3-Oxo-OPC8-CoA <=> OPC6-CoA. OPC6-CoA + Acetyl-CoA <=> CoA + 3-Oxo-OPC8-CoA (R07891, EC 2.3.1.16). Catalysed by acetyl-CoA acyltransferase: R1T40_19800.
3-Oxo-OPC6-CoA <=> OPC4-CoA. OPC4-CoA + Acetyl-CoA <=> CoA + 3-Oxo-OPC6-CoA (R07895, EC 2.3.1.16). Catalysed by acetyl-CoA acyltransferase: R1T40_19800.
3-Oxo-OPC4-CoA <=> (+)-7-Isojasmonic acid CoA. (+)-7-Isojasmonic acid CoA + Acetyl-CoA <=> CoA + 3-Oxo-OPC4-CoA (R07899, EC 2.3.1.16). Catalysed by acetyl-CoA acyltransferase: R1T40_19800.
Geranylgeranyl diphosphate <=> Prephytoene diphosphate. 2 Geranylgeranyl diphosphate <=> Diphosphate + Prephytoene diphosphate (R02065, EC 2.5.1.32). Catalysed by 15-cis-phytoene synthase: R1T40_06090.
Prephytoene diphosphate <=> 15-cis-Phytoene. Prephytoene diphosphate <=> Diphosphate + 15-cis-Phytoene (R04218, EC 2.5.1.32). Catalysed by 15-cis-phytoene synthase: R1T40_06090.
Acetyl-CoA <=> Acetoacetyl-CoA. 2 Acetyl-CoA <=> CoA + Acetoacetyl-CoA (R00238, EC 2.3.1.16, 2.3.1.9). Catalysed by acetyl-CoA C-acetyltransferase: R1T40_07450, R1T40_12865, R1T40_15315, R1T40_16775, R1T40_17120, R1T40_19800.
5-Methylphenazine-1-carboxylate <=> Pyocyanine. 5-Methylphenazine-1-carboxylate + NADH + Oxygen <=> Pyocyanine + NAD+ + CO2 + H2O (R11346, EC 1.14.13.218). Catalysed by 5-methylphenazine-1-carboxylate 1-monooxygenase: R1T40_17255.
2-Phosphoglycolate <=> Glycolate. 2-Phosphoglycolate + H2O <=> Glycolate + Orthophosphate (R01334, EC 3.1.3.18). Catalysed by phosphoglycolate phosphatase: R1T40_02480, R1T40_10450, R1T40_14120.
Glycolate + Oxygen <=> Glyoxylate + Hydrogen peroxide (R00475, EC 1.1.3.15). Catalysed by glycolate dehydrogenase FAD-linked subunit: R1T40_13800; glycolate dehydrogenase FAD-binding subunit: glcE (R1T40_13795); glycolate dehydrogenase iron-sulfur subunit: glcF (R1T40_13790).
Glyoxylate + L-Glutamate <=> 2-Oxoglutarate + Glycine. Glycine + 2-Oxoglutarate <=> Glyoxylate + L-Glutamate (R00372, EC 2.6.1.44). Catalysed by alanine-glyoxylate transaminase / serine-glyoxylate transaminase / serine-pyruvate transaminase: R1T40_08980.
Glycine <=> L-Serine. 5,10-Methylenetetrahydrofolate + Glycine + H2O <=> Tetrahydrofolate + L-Serine (R00945, EC 2.1.2.1). Catalysed by glycine hydroxymethyltransferase: glyA (R1T40_07545).
L-Serine + Glyoxylate <=> Hydroxypyruvate + Glycine (R00588, EC 2.6.1.45). Catalysed by alanine-glyoxylate transaminase / serine-glyoxylate transaminase / serine-pyruvate transaminase: R1T40_08980.
Hydroxypyruvate <=> D-Glycerate. D-Glycerate + NAD+ <=> Hydroxypyruvate + NADH + H+ (R01388, EC 1.1.1.26, 1.1.1.81). Catalysed by glyoxylate reductase: R1T40_01440; glyoxylate/hydroxypyruvate reductase: R1T40_11445, R1T40_20425.
Hydroxypyruvate <=> D-Glycerate. D-Glycerate + NADP+ <=> Hydroxypyruvate + NADPH + H+ (R01392, EC 1.1.1.79, 1.1.1.81). Catalysed by glyoxylate/hydroxypyruvate reductase: R1T40_11445, R1T40_20425.
Glycine <=> Ammonia. Glycine + Tetrahydrofolate + NAD+ <=> 5,10-Methylenetetrahydrofolate + Ammonia + CO2 + NADH + H+ (R01221, EC 1.4.1.27). Catalysed by glycine cleavage system P protein (glycine dehydrogenase): gcvP (R1T40_11450); dihydrolipoyl dehydrogenase: lpdA (R1T40_06395), lpdA (R1T40_12790); glycine cleavage system T protein (aminomethyltransferase): gcvT (R1T40_11460); glycine cleavage system H protein: gcvH (R1T40_11455).
Demethylmenaquinol <=> Menaquinol. Demethylmenaquinol + S-Adenosyl-L-methionine <=> Menaquinol + S-Adenosyl-L-homocysteine (R09736, EC 2.1.1.163). Catalysed by demethylmenaquinone methyltransferase / 2-methoxy-6-polyprenyl-1,4-benzoquinol methylase: ubiE.
D-Fructose 6-phosphate <=> D-Mannose 6-phosphate. D-Mannose 6-phosphate <=> D-Fructose 6-phosphate (R00772, EC 5.3.1.8). Catalysed by mannose-1-phosphate guanylyltransferase / mannose-6-phosphate isomerase: R1T40_04350, R1T40_20850.
D-Mannose 6-phosphate <=> D-Mannose 1-phosphate (R01818, EC 5.4.2.8). Catalysed by phosphomannomutase / phosphoglucomutase: R1T40_09190.
D-Mannose 1-phosphate <=> GDP-mannose. GTP + D-Mannose 1-phosphate <=> Diphosphate + GDP-mannose (R00885, EC 2.7.7.13). Catalysed by mannose-1-phosphate guanylyltransferase / mannose-6-phosphate isomerase: R1T40_04350, R1T40_20850.
L-Galactose <=> L-Galactono-1,4-lactone. L-Galactose + NAD+ <=> L-Galactono-1,4-lactone + NADH + H+ (R07675, EC 1.1.1.122). Catalysed by D-threo-aldose 1-dehydrogenase: R1T40_01165.
Glycine <=> 5-Aminolevulinate. Succinyl-CoA + Glycine <=> 5-Aminolevulinate + CoA + CO2 (R00830, EC 2.3.1.37). Catalysed by 5-aminolevulinate synthase: hemA (R1T40_03820).
Uroporphyrinogen III <=> Precorrin 2. 2 S-Adenosyl-L-methionine + Uroporphyrinogen III <=> 2 S-Adenosyl-L-homocysteine + Precorrin 2 (R03194, EC 2.1.1.107). Catalysed by uroporphyrin-III C-methyltransferase: cobA (R1T40_02925), cobA (R1T40_10675).
Anthranilate <=> Anthraniloyl-CoA. ATP + Anthranilate + CoA <=> AMP + Diphosphate + Anthraniloyl-CoA (R00982, EC 6.2.1.32). Catalysed by 2-aminobenzoate-CoA ligase: R1T40_10805.
Anthraniloyl-CoA <=> 2-Methylquinolin-4-ol. Anthraniloyl-CoA + 2 Malonyl-CoA <=> 2-Methylquinolin-4-ol + 3 CO2 + 3 CoA (R12049, EC 2.3.1.-). Catalysed by acyl carrier protein: R1T40_05815, R1T40_06605.
Indoleglycerol phosphate <=> Indole. Indoleglycerol phosphate <=> Indole + D-Glyceraldehyde 3-phosphate (R02340, EC 4.2.1.20). Catalysed by tryptophan synthase alpha chain: trpA; tryptophan synthase beta chain: trpB.
L-Methionine <=> S-Adenosyl-L-methionine. Orthophosphate + Diphosphate + S-Adenosyl-L-methionine <=> ATP + L-Methionine + H2O (R00177, EC 2.5.1.6). Catalysed by S-adenosylmethionine synthetase: metK (R1T40_12150).
L-4-Hydroxyphenylglycine + L-Arginine + L-Serine <=> Nocardicin G. 5 ATP + 3 L-4-Hydroxyphenylglycine + L-Arginine + L-Serine + H2O <=> 5 AMP + 5 Diphosphate + Nocardicin G + L-4-Hydroxyphenylglycyl-L-arginine (R10880). Catalysed by MbtH protein: R1T40_11780.
L-Tryptophan <=> Tryptamine. L-Tryptophan <=> Tryptamine + CO2 (R00685, EC 4.1.1.105, 4.1.1.28). Catalysed by aromatic-L-amino-acid/L-tryptophan decarboxylase: R1T40_07880, R1T40_17590.
N6-Hydroxy-L-lysine <=> N6-Acetyl-N6-hydroxy-L-lysine. Acetyl-CoA + N6-Hydroxy-L-lysine <=> CoA + N6-Acetyl-N6-hydroxy-L-lysine (R03168, EC 2.3.1.102). Catalysed by acetyl CoA:N6-hydroxylysine acetyl transferase: R1T40_11760.
L-Arogenate <=> L-Tyrosine. L-Arogenate + NAD+ <=> L-Tyrosine + CO2 + NADH + H+ (R00732, EC 1.3.1.43). Catalysed by cyclohexadieny/prephenate dehydrogenase: R1T40_09620.
L-Arogenate <=> L-Phenylalanine. L-Arogenate <=> L-Phenylalanine + H2O + CO2 (R00691, EC 4.2.1.51). Catalysed by prephenate dehydratase: R1T40_13325.
L-Glutamate + L-Cysteine => gamma-L-Glutamyl-L-cysteine. ATP + L-Glutamate + L-Cysteine <=> ADP + Orthophosphate + gamma-L-Glutamyl-L-cysteine (R00894, EC 6.3.2.2). Catalysed by glutamate---cysteine ligase: R1T40_13100.
trans,trans-Farnesyl diphosphate <=> di-trans,poly-cis-Undecaprenyl diphosphate. trans,trans-Farnesyl diphosphate + 8 Isopentenyl diphosphate <=> di-trans,poly-cis-Undecaprenyl diphosphate + 8 Diphosphate (R06447, EC 2.5.1.31). Catalysed by undecaprenyl diphosphate synthase: R1T40_04915.
trans,trans-Farnesyl diphosphate <=> all-trans-Octaprenyl diphosphate. trans,trans-Farnesyl diphosphate + 5 Isopentenyl diphosphate <=> all-trans-Octaprenyl diphosphate + 5 Diphosphate (R09248, EC 2.5.1.90). Catalysed by octaprenyl-diphosphate synthase: R1T40_12905.
Acyl-carrier protein + Malonyl-CoA <=> Malonyl-[acyl-carrier protein]. Malonyl-CoA + Acyl-carrier protein <=> CoA + Malonyl-[acyl-carrier protein] (R01626, EC 2.3.1.39). Catalysed by [acyl-carrier-protein] S-malonyltransferase: fabD (R1T40_06615).
Acetyl-CoA <=> Malonyl-CoA. ATP + Acetyl-CoA + HCO3- <=> ADP + Orthophosphate + Malonyl-CoA (R00742, EC 6.4.1.2). Catalysed by acetyl-CoA carboxylase, biotin carboxylase subunit: accC (R1T40_07230); acetyl-CoA carboxylase carboxyl transferase subunit alpha: R1T40_18525; acetyl-CoA carboxylase carboxyl transferase subunit beta: accD (R1T40_17455); acetyl-CoA carboxylase biotin carboxyl carrier protein: accB (R1T40_07225).
Acetaldehyde <=> Acetate. Acetaldehyde + NAD+ + H2O <=> Acetate + NADH + H+ (R00710, EC 1.2.1.3). Catalysed by aldehyde dehydrogenase (NAD+): R1T40_01710, R1T40_15150, R1T40_15260, R1T40_17205, R1T40_21625.
Acetate <=> Acetyl-CoA. ATP + Acetate + CoA <=> AMP + Diphosphate + Acetyl-CoA (R00235, EC 6.2.1.1). Catalysed by acetyl-CoA synthetase: R1T40_02515, acs (R1T40_07085).
Propanoyl-CoA + Acetyl-CoA <=> 2-Methylacetoacetyl-CoA. Propanoyl-CoA + Acetyl-CoA <=> CoA + 2-Methylacetoacetyl-CoA (R00927, EC 2.3.1.16). Catalysed by acetyl-CoA acyltransferase: R1T40_19800.
cis-beta-D-Glucosyl-2-hydroxycinnamate <=> cis-2-Hydroxycinnamate. cis-beta-D-Glucosyl-2-hydroxycinnamate + H2O <=> cis-2-Hydroxycinnamate + D-Glucose (R04998, EC 3.2.1.21). Catalysed by beta-glucosidase: R1T40_00565.
Acetaldehyde <=> Acetate. Acetaldehyde + NADP+ + H2O <=> Acetate + NADPH + H+ (R00711, EC 1.2.1.-). Catalysed by aldehyde dehydrogenase: adh (R1T40_03570).
Malonyl-CoA <=> Dodecanoyl-[acyl-carrier protein]. Malonyl-CoA + Acetyl-CoA <=> Dodecanoyl-[acyl-carrier protein] (R11671). Catalysed by 3-oxoacyl-[acyl-carrier protein] reductase: R1T40_02680, fabG (R1T40_06610), R1T40_17275; enoyl-[acyl-carrier protein] reductase I: fabI (R1T40_06135), R1T40_12220; [acyl-carrier-protein] S-malonyltransferase: fabD.
4-Hydroxybenzoyl-CoA <=> 4-Hydroxybenzoate. 4-Hydroxybenzoyl-CoA + H2O <=> 4-Hydroxybenzoate + CoA (R01301, EC 3.1.2.23). Catalysed by 4-hydroxybenzoyl-CoA thioesterase: R1T40_10775.
L-Aspartate <=> Oxaloacetate. L-Aspartate + 2-Oxoglutarate <=> Oxaloacetate + L-Glutamate (R00355, EC 2.6.1.1). Catalysed by aspartate aminotransferase: R1T40_07845; aspartate aminotransferase: R1T40_18665.
Oxaloacetate <=> Phosphoenolpyruvate. ATP + Oxaloacetate <=> ADP + Phosphoenolpyruvate + CO2 (R00341, EC 4.1.1.49). Catalysed by phosphoenolpyruvate carboxykinase (ATP): R1T40_19120.
Pyruvate <=> Phosphoenolpyruvate. ATP + Pyruvate <=> ADP + Phosphoenolpyruvate (R00200, EC 2.7.1.40). Catalysed by pyruvate kinase: pyk (R1T40_18530).
Pyruvate <=> Acetyl-CoA. Pyruvate + CoA + NAD+ <=> Acetyl-CoA + CO2 + NADH + H+ (R00209, EC 1.2.1.104). Catalysed by pyruvate dehydrogenase E1 component subunit alpha: pdhA (R1T40_06470); pyruvate dehydrogenase E1 component subunit beta: R1T40_06475; pyruvate dehydrogenase E1 component: R1T40_14635, R1T40_21480; dihydrolipoyl dehydrogenase: lpdA; pyruvate dehydrogenase E2 component (dihydrolipoyllysine-residue acetyltransferase): R1T40_06480.
Sinapyl alcohol <=> Syringyl lignin (R03919, EC 1.11.1.21). Catalysed by catalase-peroxidase: katG (R1T40_17115).
3,4-Dihydroxy-L-phenylalanine <=> Dopamine. 3,4-Dihydroxy-L-phenylalanine <=> Dopamine + CO2 (R02080, EC 4.1.1.28). Catalysed by aromatic-L-amino-acid/L-tryptophan decarboxylase: R1T40_07880, R1T40_17590.
L-Tyrosine <=> 3-(4-Hydroxyphenyl)pyruvate. L-Tyrosine + 2-Oxoglutarate <=> 3-(4-Hydroxyphenyl)pyruvate + L-Glutamate (R00734, EC 2.6.1.1, 2.6.1.9). Catalysed by aspartate aminotransferase: R1T40_07845; aspartate aminotransferase: R1T40_18665; histidinol-phosphate aminotransferase: R1T40_08970, hisC.
L-Tyrosine <=> Tyramine. L-Tyrosine <=> Tyramine + CO2 (R00736, EC 4.1.1.28). Catalysed by aromatic-L-amino-acid/L-tryptophan decarboxylase: R1T40_07880, R1T40_17590.
Coniferyl alcohol <=> Guaiacyl lignin (R02596, EC 1.11.1.21). Catalysed by catalase-peroxidase: katG.
4-Coumaryl alcohol <=> p-Hydroxyphenyl lignin (R04007, EC 1.11.1.21). Catalysed by catalase-peroxidase: katG.
Dimethylallyl diphosphate <=> tRNA containing 6-isopentenyladenosine. Dimethylallyl diphosphate + tRNA adenine <=> Diphosphate + tRNA containing 6-isopentenyladenosine (R01122, EC 2.5.1.75). Catalysed by tRNA dimethylallyltransferase: miaA (R1T40_04900).
Dimethylallyl diphosphate <=> 1-Hydroxy-2-methyl-2-butenyl 4-diphosphate. Dimethylallyl diphosphate + 2 Oxidized ferredoxin + H2O <=> 1-Hydroxy-2-methyl-2-butenyl 4-diphosphate + 2 Reduced ferredoxin + 2 H+ (R08210, EC 1.17.7.4). Catalysed by 4-hydroxy-3-methylbut-2-en-1-yl diphosphate reductase: ispH.
Menaquinone <=> Menaquinol. Menaquinone + H+ + NADH <=> Menaquinol + NAD+ (R02964, EC 1.6.5.2). Catalysed by NAD(P)H dehydrogenase (quinone): R1T40_01250.
Phenazine-1-carboxylate <=> 1-Hydroxyphenazine. Phenazine-1-carboxylate + NADH + Oxygen + H+ <=> 1-Hydroxyphenazine + NAD+ + CO2 + H2O (R11578, EC 1.14.13.218). Catalysed by 5-methylphenazine-1-carboxylate 1-monooxygenase: R1T40_17255.
Isochorismate <=> Salicylate. Isochorismate <=> Salicylate + Pyruvate (R06602, EC 4.2.99.21). Catalysed by isochorismate pyruvate lyase: R1T40_11265.
Phylloquinol <=> Phylloquinone. Phylloquinone + NADH + H+ <=> Phylloquinol + NAD+ (R03816, EC 1.6.5.2). Catalysed by NAD(P)H dehydrogenase (quinone): R1T40_01250.
Diacetyl <=> (S)-Acetoin. Diacetyl + NADH + H+ <=> (S)-Acetoin + NAD+ (R09078, EC 1.1.1.304). Catalysed by meso-butanediol dehydrogenase / (S,S)-butanediol dehydrogenase / diacetyl reductase: R1T40_01665.
L-Valine <=> 3-Methyl-2-oxobutanoic acid. L-Valine + H2O + NAD+ <=> 3-Methyl-2-oxobutanoic acid + Ammonia + NADH + H+ (R01434, EC 1.4.1.9). Catalysed by leucine dehydrogenase: R1T40_03035.
L-Isoleucine <=> (S)-3-Methyl-2-oxopentanoic acid. L-Isoleucine + NAD+ + H2O <=> (S)-3-Methyl-2-oxopentanoic acid + Ammonia + NADH + H+ (R02196, EC 1.4.1.9). Catalysed by leucine dehydrogenase: R1T40_03035.
2-Oxoglutarate <=> Succinyl-CoA. 2-Oxoglutarate + CoA + NAD+ <=> Succinyl-CoA + CO2 + NADH + H+ (R08549, EC 1.2.1.105). Catalysed by 2-oxoglutarate dehydrogenase E1 component: R1T40_12770; dihydrolipoyl dehydrogenase: lpdA; 2-oxoglutarate dehydrogenase E2 component (dihydrolipoamide succinyltransferase): odhB (R1T40_12775).
L-Glutamate <=> 2-Oxoglutarate. 2 L-Glutamate + NADP+ <=> L-Glutamine + 2-Oxoglutarate + NADPH + H+ (R00114, EC 1.4.1.13). Catalysed by glutamate synthase (NADPH) large chain: gltB (R1T40_17080); glutamate synthase (NADPH) small chain: R1T40_17085.
L-Glutamate <=> L-Glutamyl 5-phosphate. ATP + L-Glutamate <=> ADP + L-Glutamyl 5-phosphate (R00239, EC 2.7.2.11). Catalysed by glutamate 5-kinase: proB (R1T40_05900).
L-Glutamate <=> N-Acetyl-L-glutamate. Acetyl-CoA + L-Glutamate <=> CoA + N-Acetyl-L-glutamate (R00259, EC 2.3.1.1). Catalysed by glutamate N-acetyltransferase / amino-acid N-acetyltransferase: argJ (R1T40_16475).
N-Acetyl-L-glutamate <=> N-Acetyl-L-glutamate 5-phosphate. ATP + N-Acetyl-L-glutamate <=> ADP + N-Acetyl-L-glutamate 5-phosphate (R02649, EC 2.7.2.8). Catalysed by acetylglutamate kinase: argB (R1T40_14075).
L-Glutamate + L-Aspartate 4-semialdehyde <=> 2-Oxoglutarate + L-2,4-Diaminobutanoate (R06977, EC 2.6.1.76). Catalysed by diaminobutyrate-2-oxoglutarate transaminase: ectB (R1T40_09745).
Uroporphyrinogen I <=> Coproporphyrinogen I. Uroporphyrinogen I <=> Coproporphyrinogen I + 4 CO2 (R04972, EC 4.1.1.37). Catalysed by uroporphyrinogen decarboxylase: hemE.
Heme <=> Heme O. Heme + H2O + trans,trans-Farnesyl diphosphate <=> Heme O + Diphosphate (R07411, EC 2.5.1.141). Catalysed by heme o synthase: cyoE (R1T40_11135).
Heme O <=> Heme A. Heme O + H2O + 2 Acceptor <=> Heme A + 2 Reduced acceptor (R07412, EC 1.17.99.9). Catalysed by heme a synthase: R1T40_05300.
Heme <=> Biliverdin-IX-delta. Heme + 3 Reduced acceptor + 3 Oxygen <=> Biliverdin-IX-delta + CO + Fe2+ + 3 Acceptor + 3 H2O (R11816, EC 1.14.99.58). Catalysed by heme oxygenase (biliverdin-IX-beta and delta-forming): R1T40_20615.
3-Phospho-D-glycerate <=> 3-Phospho-D-glyceroyl phosphate. ATP + 3-Phospho-D-glycerate <=> ADP + 3-Phospho-D-glyceroyl phosphate (R01512, EC 2.7.2.3). Catalysed by phosphoglycerate kinase: R1T40_06455.
3-Phospho-D-glycerate <=> 3-Phosphonooxypyruvate. 3-Phospho-D-glycerate + NAD+ <=> 3-Phosphonooxypyruvate + NADH + H+ (R01513, EC 1.1.1.95). Catalysed by D-3-phosphoglycerate dehydrogenase / 2-oxoglutarate reductase: serA (R1T40_16745), R1T40_21925.
L-Serine <=> Pyruvate. L-Serine <=> Pyruvate + Ammonia (R00220, EC 4.3.1.17, 4.3.1.19). Catalysed by L-serine dehydratase: R1T40_08890; threonine dehydratase: R1T40_12255, ilvA (R1T40_16330), R1T40_16700.
L-Serine <=> O-Phospho-L-serine. O-Phospho-L-serine + H2O <=> L-Serine + Orthophosphate (R00582, EC 3.1.3.3). Catalysed by phosphoserine phosphatase: serB (R1T40_16735).
O-Phospho-L-serine <=> 3-Phosphonooxypyruvate. O-Phospho-L-serine + 2-Oxoglutarate <=> 3-Phosphonooxypyruvate + L-Glutamate (R04173, EC 2.6.1.52). Catalysed by phosphoserine aminotransferase: R1T40_16740.
L-Cystathionine <=> L-Homocysteine. L-Cystathionine + H2O <=> L-Homocysteine + Ammonia + Pyruvate (R01286, EC 4.4.1.13). Catalysed by cysteine-S-conjugate beta-lyase: R1T40_18960.
L-Homocysteine <=> L-Methionine. 5-Methyltetrahydrofolate + L-Homocysteine <=> Tetrahydrofolate + L-Methionine (R00946, EC 2.1.1.13). Catalysed by 5-methyltetrahydrofolate--homocysteine methyltransferase: R1T40_03040, metH (R1T40_03045), bmt (R1T40_04605), R1T40_05935.
2-(2'-Methylthio)ethylmalic acid <=> 3-(2'-Methylthio)ethylmalic acid (R08620, EC 4.2.1.170). Catalysed by 3-isopropylmalate/(R)-2-methylmalate dehydratase large subunit: leuC.
2-Oxo-5-methylthiopentanoic acid <=> Homomethionine. 2-Oxo-5-methylthiopentanoic acid + L-Amino acid <=> Homomethionine + 2-Oxo acid (R08622, EC 2.6.1.-). Catalysed by branched-chain amino acid aminotransferase: R1T40_01415, R1T40_12570, R1T40_16950.
D-Glycerate <=> 2-Phospho-D-glycerate. D-Glycerate + ATP <=> 2-Phospho-D-glycerate + ADP (R08572, EC 2.7.1.165). Catalysed by glycerate 2-kinase: R1T40_17615.
2-Phospho-D-glycerate <=> Phosphoenolpyruvate. 2-Phospho-D-glycerate <=> Phosphoenolpyruvate + H2O (R00658, EC 4.2.1.11). Catalysed by enolase 1/2/3: eno (R1T40_04200).
2-Phospho-D-glycerate <=> 3-Phospho-D-glycerate (R01518, EC 5.4.2.11, 5.4.2.12). Catalysed by 2,3-bisphosphoglycerate-dependent phosphoglycerate mutase: R1T40_18715; 2,3-bisphosphoglycerate-independent phosphoglycerate mutase: gpmI (R1T40_17410).
Ammonia <=> L-Glutamine. L-Glutamine + H2O <=> L-Glutamate + Ammonia (R00256, EC 3.5.1.2, 6.3.5.5). Catalysed by glutaminase: R1T40_12095; carbamoyl-phosphate synthase large subunit: carB; carbamoyl-phosphate synthase small subunit: carA; phosphoribosylformylglycinamidine synthase subunit PurQ / glutaminase: purQ (R1T40_04630).
L-Proline <=> (S)-1-Pyrroline-5-carboxylate. L-Proline + NAD+ <=> (S)-1-Pyrroline-5-carboxylate + NADH + H+ (R01248, EC 1.5.1.2). Catalysed by pyrroline-5-carboxylate reductase: proC (R1T40_09335), R1T40_14745.
L-Proline <=> (S)-1-Pyrroline-5-carboxylate. L-Proline + NADP+ <=> (S)-1-Pyrroline-5-carboxylate + NADPH + H+ (R01251, EC 1.5.1.2). Catalysed by pyrroline-5-carboxylate reductase: proC, R1T40_14745.
L-Proline <=> (S)-1-Pyrroline-5-carboxylate. L-Proline + Quinone <=> (S)-1-Pyrroline-5-carboxylate + Hydroquinone (R01253, EC 1.5.5.2). Catalysed by RHH-type transcriptional regulator, proline utilization regulon repressor / proline dehydrogenase / delta 1-pyrroline-5-carboxylate dehydrogenase: putA (R1T40_07610).
ATP + Glycerol <=> ADP + sn-Glycerol 3-phosphate (R00847, EC 2.7.1.30). Catalysed by glycerol kinase: glpK (R1T40_17250).
Links D-Glyceraldehyde and D-Glycerate. D-Glyceraldehyde + NAD+ + H2O <=> D-Glycerate + NADH + H+ (R01752, EC 1.2.1.3). Catalysed by aldehyde dehydrogenase (NAD+): R1T40_01710, R1T40_15150, R1T40_15260, R1T40_17205, R1T40_21625.
CDP-diacylglycerol <=> Phosphatidylserine. CDP-diacylglycerol + L-Serine <=> CMP + Phosphatidylserine (R01800, EC 2.7.8.8). Catalysed by CDP-diacylglycerol---serine O-phosphatidyltransferase: R1T40_17970.
Phosphatidylserine <=> Phosphatidylethanolamine. Phosphatidylserine <=> Phosphatidylethanolamine + CO2 (R02055, EC 4.1.1.65). Catalysed by phosphatidylserine decarboxylase: R1T40_17965.
Phosphatidate <=> CDP-diacylglycerol. CTP + Phosphatidate <=> Diphosphate + CDP-diacylglycerol (R01799, EC 2.7.7.41). Catalysed by phosphatidate cytidylyltransferase: R1T40_04920.
CDP-diacylglycerol <=> Phosphatidylcholine. CDP-diacylglycerol + Choline <=> CMP + Phosphatidylcholine (R05794, EC 2.7.8.24). Catalysed by phosphatidylcholine synthase: R1T40_11390.
Phosphatidate <=> 1-Acyl-sn-glycerol 3-phosphate. Phosphatidate + CoA <=> 1-Acyl-sn-glycerol 3-phosphate + Acyl-CoA (R02241, EC 2.3.1.51). Catalysed by 1-acyl-sn-glycerol-3-phosphate acyltransferase: R1T40_12810.
Phosphatidylethanolamine <=> Phosphatidyl-N-methylethanolamine. S-Adenosyl-L-methionine + Phosphatidylethanolamine <=> S-Adenosyl-L-homocysteine + Phosphatidyl-N-methylethanolamine (R02056, EC 2.1.1.17). Catalysed by phosphatidylethanolamine/phosphatidyl-N-methylethanolamine N-methyltransferase: R1T40_17975.
Phosphatidyl-N-methylethanolamine <=> Phosphatidyl-N-dimethylethanolamine. S-Adenosyl-L-methionine + Phosphatidyl-N-methylethanolamine <=> S-Adenosyl-L-homocysteine + Phosphatidyl-N-dimethylethanolamine (R03424, EC 2.1.1.71). Catalysed by phosphatidylethanolamine/phosphatidyl-N-methylethanolamine N-methyltransferase: R1T40_17975.
Phosphatidyl-N-dimethylethanolamine <=> Phosphatidylcholine. S-Adenosyl-L-methionine + Phosphatidyl-N-dimethylethanolamine <=> S-Adenosyl-L-homocysteine + Phosphatidylcholine (R01320, EC 2.1.1.71). Catalysed by phosphatidylethanolamine/phosphatidyl-N-methylethanolamine N-methyltransferase: R1T40_17975.
ADP <=> ATP. ATP + NDP <=> ADP + Nucleoside triphosphate (R00331, EC 2.7.4.6). Catalysed by nucleoside-diphosphate kinase: ndk (R1T40_04340).
L-Glutamate 5-semialdehyde <=> L-Glutamyl 5-phosphate. L-Glutamate 5-semialdehyde + Orthophosphate + NADP+ <=> L-Glutamyl 5-phosphate + NADPH + H+ (R03313, EC 1.2.1.41). Catalysed by glutamate-5-semialdehyde dehydrogenase: R1T40_05895.
